A KEGG organism pathway
Organism: Bradyrhizobium sp. RDM4 (Prokaryotes > Bacteria > Alphaproteobacteria > Bradyrhizobium)
Derived from the reference map by orthology, which does not show that the pathway is active here.
Only part of this genome's gene assignments is listed here.

Reactions
* L-Tyrosine => L-Tyrosyl-tRNA(Tyr). ATP + L-Tyrosine + tRNA(Tyr) <=> AMP + Diphosphate + L-Tyrosyl-tRNA(Tyr) (R02918, EC 6.1.1.1). Catalysed by tyrosyl-tRNA synthetase: tyrS (ACKN7S_30225).
* L-Asparaginyl-tRNA(Asn) => L-Aspartyl-tRNA(Asn). L-Asparaginyl-tRNA(Asn) + L-Glutamate + Orthophosphate + ADP <=> L-Aspartyl-tRNA(Asn) + L-Glutamine + ATP + H2O (R04212, EC 6.3.5.6). Catalysed by aspartyl-tRNA(Asn)/glutamyl-tRNA(Gln) amidotransferase subunit B: gatB (ACKN7S_25655); aspartyl-tRNA(Asn)/glutamyl-tRNA(Gln) amidotransferase subunit C: gatC (ACKN7S_25635).
* L-Cysteine => L-Cysteinyl-tRNA(Cys). ATP + L-Cysteine + tRNA(Cys) <=> AMP + Diphosphate + L-Cysteinyl-tRNA(Cys) (R03650, EC 6.1.1.16). Catalysed by cysteinyl-tRNA synthetase: cysS (ACKN7S_32425).
* L-Glutamine => Glutaminyl-tRNA. ATP + L-Glutamine + tRNA(Gln) <=> AMP + Diphosphate + Glutaminyl-tRNA (R03652, EC 6.1.1.18). Catalysed by glutaminyl-tRNA synthetase: ACKN7S_27280.
* Glutaminyl-tRNA => L-Glutamyl-tRNA(Gln). Glutaminyl-tRNA + L-Glutamate + Orthophosphate + ADP <=> L-Glutamyl-tRNA(Gln) + L-Glutamine + ATP + H2O (R03905, EC 6.3.5.7). Catalysed by aspartyl-tRNA(Asn)/glutamyl-tRNA(Gln) amidotransferase subunit B: gatB; aspartyl-tRNA(Asn)/glutamyl-tRNA(Gln) amidotransferase subunit C: gatC.
* Glycine => Glycyl-tRNA(Gly). ATP + Glycine + tRNA(Gly) <=> AMP + Diphosphate + Glycyl-tRNA(Gly) (R03654, EC 6.1.1.14). Catalysed by glycyl-tRNA synthetase beta chain: glyS (ACKN7S_38125).
* L-Isoleucine => L-Isoleucyl-tRNA(Ile). ATP + L-Isoleucine + tRNA(Ile) <=> AMP + Diphosphate + L-Isoleucyl-tRNA(Ile) (R03656, EC 6.1.1.5). Catalysed by isoleucyl-tRNA synthetase: ileS (ACKN7S_13595).
* L-Methionyl-tRNA + 10-Formyltetrahydrofolate <=> Tetrahydrofolate + N-Formylmethionyl-tRNA (R03940, EC 2.1.2.9). Catalysed by methionyl-tRNA formyltransferase: fmt (ACKN7S_06210).
* L-Phenylalanine => L-Phenylalanyl-tRNA(Phe). ATP + L-Phenylalanine + tRNA(Phe) <=> AMP + Diphosphate + L-Phenylalanyl-tRNA(Phe) (R03660, EC 6.1.1.20). Catalysed by phenylalanyl-tRNA synthetase alpha chain: pheS (ACKN7S_09145); phenylalanyl-tRNA synthetase beta chain: pheT (ACKN7S_09140).
* L-Aspartate => L-Aspartyl-tRNA(Asp). tRNA(Asp) + L-Aspartate + ATP <=> L-Aspartyl-tRNA(Asp) + Diphosphate + AMP (R05577, EC 6.1.1.12). Catalysed by aspartyl-tRNA synthetase: aspS (ACKN7S_30975).
* L-Glutamate => L-Glutamyl-tRNA(Glu). tRNA(Glu) + L-Glutamate + ATP <=> L-Glutamyl-tRNA(Glu) + Diphosphate + AMP (R05578, EC 6.1.1.17). Catalysed by glutamyl-tRNA synthetase: gltX (ACKN7S_27275).

Other genes on the map
* ACKN7S_32040: tRNA-Gln [K14223]

Name of this pathway: Aminoacyl-tRNA biosynthesis - Bradyrhizobium sp. RDM4
KEGG pathway brar00970
Class: Genetic Information Processing > Translation
